Riboflavin metabolism in Thermus brockianus
Subsystem of KBase model GCF_001880325.1, a genome-scale metabolic model of Thermus brockianus. It holds 9 reactions and 5 genes.
The model file names no subsystems; reactions are grouped by the subsystem or pathway that their identifiers have in BiGG, VMH, KEGG or MetaCyc, so a group may be only a fragment of its pathway.

- D-Ribulose5-phosphate -> Formate + H+ + 3-4-dihydroxy-2-butanone4-phosphate in the cytosol. D-ribulose 5-phosphate formate-lyase (L-3,4-dihydroxybutan-2-one 4-phosphate-forming) (EC 4.1.99.12), encoded by A0O31_RS01235.
- 4--1-D-Ribitylamino-5-aminouracil + 3-4-dihydroxy-2-butanone4-phosphate <-> 2 H2O + Phosphate + H+ + 6-7-Dimethyl-8--1-D-ribityllumazine in the cytosol. 5-amino-6-(D-ribitylamino)uracil butanedionetransferase (EC 2.5.1.78), encoded by A0O31_RS03485.
- H+ + 2 6-7-Dimethyl-8--1-D-ribityllumazine -> Riboflavin + 4--1-D-Ribitylamino-5-aminouracil in the cytosol. 6,7-Dimethyl-8-(1-D-ribityl)lumazine:6,7-dimethyl-8-(1-D-ribityl)lumazine 2,3-butanediyltransferase (EC 2.5.1.9), encoded by A0O31_RS01240.
- ATP + Riboflavin <-> ADP + FMN + H+ in the cytosol. ATP:riboflavin 5'-phosphotransferase (EC 2.7.1.26), encoded by A0O31_RS08245.
- ATP + FMN -> PPi + FAD in the cytosol. ATP:FMN adenylyltransferase (EC 2.7.7.2), encoded by A0O31_RS08245.
- 3 H2O + GTP -> PPi + Formate + 3 H+ + 2,5-Diamino-6-(5'-phosphoribosylamino)-4-pyrimidineone in the cytosol. GTP 7,8-8,9-dihydrolase (diphosphate-forming) (EC 3.5.4.25), encoded by A0O31_RS01235.
- H2O + H+ + 2,5-Diamino-6-(5'-phosphoribosylamino)-4-pyrimidineone -> NH3 + 5-Amino-6--5-phosphoribosylaminouracil in the cytosol. 2,5-Diamino-6-hydroxy-4-(5-phosphoribosylamino)-pyrimidine 2-aminohydrolase (EC 3.5.4.26), encoded by A0O31_RS01245.
- NADP + 5-Amino-6--5-phosphoribitylaminouracil <-> NADPH + H+ + 5-Amino-6--5-phosphoribosylaminouracil in the cytosol. 5-amino-6-(5-phosphoribitylamino)uracil:NADP+ 1'-oxidoreductase (EC 1.1.1.193), encoded by A0O31_RS01245.
- H2O + 5-Amino-6--5-phosphoribitylaminouracil -> Phosphate + 4--1-D-Ribitylamino-5-aminouracil in the cytosol. pyrimidine phosphatase (EC 3.1.3.-, 3.1.3.104), no gene assigned.